One subsystem of candida_albicans (mohammadmirhakkak/Candida-albicans-microbiome-interaction), a genome-scale metabolic model of Candida albicans: 6 reactions and 2 genes.
The model file names no subsystems; reactions are grouped by the subsystem or pathway that their identifiers have in BiGG, VMH, KEGG or MetaCyc, so a group may be only a fragment of its pathway.

1. L-Asparagine:2-oxo-acid aminotransferase
   L-asparagine + 2-Oxo acid ⇌ L-2-Amino acid + 2-oxosuccinamate  (cytosol)

2. L-1-Pyrroline-5-carboxylate:NAD+ oxidoreductase
   2 H2O + NADP(+) + (S)-1-pyrroline-5-carboxylate → NADPH + L-glutamate  (cytosol)
   Genes: PUT2

3. 4-aminobutanoate:pyruvate aminotransferase
   pyruvate + gamma-aminobutyrate ⇌ L-alanine + succinate semialdehyde  (cytosol)

4. L-Aspartate ammonia-lyase
   L-aspartate ⇌ fumarate + NH3  (cytosol)

5. 2-oxoglutaramate amidohydrolase
   H2O + 2-oxoglutaramate ⇌ 2-oxoglutarate + NH3  (cytosol)
   Genes: NIT3

6. Carbon-dioxide:ammonia ligase
   H2O + 2 ATP + CO2 + NH3 → 2 ADP + phosphate + carbamoyl phosphate  (cytosol)

Subsystem: Alanine, aspartate and glutamate metabolism